One subsystem of 74426.49 (emmamglass/PATHGENN), a genome-scale metabolic model of Collinsella aerofaciens: 4 reactions and 7 genes.
The model file names no subsystems; reactions are grouped by the subsystem or pathway that their identifiers have in BiGG, VMH, KEGG or MetaCyc, so a group may be only a fragment of its pathway.
The model names genes by KEGG entries, such as caer:CSV91_03400. These are probably homologs, not this organism's own genes.

- 1-Alcohol + NAD ⇌ RCHO + NADH + H+ in the cytosol. primary_alcohol:NAD+ oxidoreductase (EC 1.1.1.1, 1.1.1.71), encoded by caer:CSV91_03400 or caer:CSV91_00485 or sbu:SpiBuddy_2716 or ttm:Tthe_0864.
- H2O + NAD + RCHO ⇌ Fatty acid + NADH + 2 H+ in the cytosol. Aldehyde:NAD+ oxidoreductase (EC 1.2.1.3, 1.2.1.5), encoded by caer:CSV91_00490.
- 2 Acetyl-CoA ⇌ CoA + Acetoacetyl-CoA in the cytosol. Acetyl-Coa C-Acyltransferase, Putative / 3-Ketoacyl-Coa Thiolase, Putative (EC 2.3.1.9), encoded by caer:CSV91_00980.
- FAD + Butyryl-CoA ⇌ Crotonyl-CoA + FADH2 in the cytosol. Butanoyl-CoA:oxygen 2-oxidoreductase (EC 1.3.3.6, 1.3.8.1, 1.3.99.-), encoded by fnu:FN1424.

Genes: caer:CSV91_03400, caer:CSV91_00485, sbu:SpiBuddy_2716, ttm:Tthe_0864, caer:CSV91_00980, caer:CSV91_00490, fnu:FN1424

Subsystem: Fatty Acid Degradation